Carbon fixation pathways in prokaryotes - Shewanella sp. H8
KEGG pathway sheh00720
Organism: Shewanella sp. H8 (Prokaryotes > Bacteria > other Gammaproteobacteria > Shewanella)
Derived from the reference map by orthology, which does not show that the pathway is active here.
Class: Metabolism > Energy metabolism

Carbon fixation is an important pathway for autotrophs living in various environments. Plants and cyanobacteria fix CO2 as organic compounds using solar energy mainly by the reductive pentose phosphate cycle (also called Calvin cycle, Calvin-Benson cycle, or Calvin-Benson-Bassham cycle). There are, at least, five additional carbon fixation pathways known to exist in autotrophic bacteria and archaea, which differ in reducing compounds, energy source, and oxygen sensitivity of enzymes. (i) The reductive citric acid cycle (Arnon-Buchanan cycle) is found in microaerophiles and anaerobes, such as green sulfur bacteria. In one complete turn of this cycle, four molecules of CO2 are fixed by the enzymes that are sensitive to oxygen, resulting in the production of one molecule of oxaloacetate, which is itself an intermediate of the cycle. (ii) The reductive acetyl-CoA pathway (Wood-Ljungdahl pathway) is found in strictly anaerobic bacteria and archaea (Proteobacteria, Planctomycetes, Spirochaetes, and Euryarchaeota), some of which are methane-forming. A bifunctional enzyme, carbon monoxide dehydrogenase/acetyl-CoA synthase, catalyzes the reactions from CO2 to CO and from CO2 to a methyl group, and then to generate acetyl-CoA. (iii) The 3-hydroxypropionate bicycle is found in some green non-sulphur bacteria of the family Chloroflexaceae. In one complete turn of this bicycle, three molecules of bicarbonate are converted into one molecule of pyruvate. In addition, this bicycle provides the secondary benefit of useful intermediates for biosynthesis: acetyl-CoA, glyoxylate, and succinyl-CoA. (iv) The hydroxypropionate-hydroxybutyrate cycle is found in aerobic Crenarchaeota, Acidianus, Metallosphaera, and Sulfolobales. Some of the intermediates and the carboxylation reactions are the same as in the 3-hydroxypropionate bicycle. One complete turn of this cycle generates two molecules of acetyl-CoA, one of which is reutilized in the the cycle and the other is removed for cell material biosynthesis. (v) The dicarboxylate-hydroxybutyrate cycle was named after its intermediates: succinate (a kind of dicarboxylate) and hydroxybutyrate. This cycle has been found only in Ignicoccus hospitals, a strictly anaerobic hyperthermophilic archaea. Recent genome study suggests that this cycle may exist in Desulfurococcales (to which Ignicoccus belongs) and Thermoproteales (a taxon close to the origin of archaea). The first half of the cycle, from acetyl-CoA to succinate-CoA, corresponds to the reductive citric acid cycle and the latter half of the cycle, from succinate-CoA to two molecules of acetyl-CoA, corresponds to the hydroxypropionate-hydroxybutyrate cycle.

Phosphate acetyltransferase-acetate kinase pathway, acetyl-CoA => acetate (module M00579, complete in this genome)
1. Acetyl-CoA <=> Acetyl phosphate. Acetyl-CoA + Orthophosphate <=> CoA + Acetyl phosphate (R00230, EC 2.3.1.8). Catalysed by phosphate acetyltransferase: pta (ABIS04_07020).
2. Acetyl phosphate <=> Acetate. ATP + Acetate <=> ADP + Acetyl phosphate (R00315, EC 2.7.2.1). Catalysed by acetate kinase: ackA (ABIS04_07025).

Reductive citrate cycle (Arnon-Buchanan cycle) (module M00173, partly present)
1. Acetyl-CoA => Pyruvate. Reaction R01196 or R10866. No gene is listed for this step.
2. Pyruvate => Phosphoenolpyruvate. ATP + Pyruvate + H2O <=> AMP + Phosphoenolpyruvate + Orthophosphate (R00199, EC 2.7.9.2). Catalysed by pyruvate, water dikinase: ppsA (ABIS04_10920).
3. Phosphoenolpyruvate => Oxaloacetate. Orthophosphate + Oxaloacetate <=> H2O + Phosphoenolpyruvate + CO2 (R00345, EC 4.1.1.31). Catalysed by phosphoenolpyruvate carboxylase: ppc (ABIS04_00800).
4. Oxaloacetate => (S)-Malate. (S)-Malate + NAD+ <=> Oxaloacetate + NADH + H+ (R00342, EC 1.1.1.37). Catalysed by malate dehydrogenase: mdh (ABIS04_03390).
5. (S)-Malate <=> Fumarate. (S)-Malate <=> Fumarate + H2O (R01082, EC 4.2.1.2). Catalysed by fumarate hydratase, class I: ABIS04_08780; fumarate hydratase, class II: ABIS04_01005.
6. Fumarate <=> Succinate. Quinone + Succinate <=> Hydroquinone + Fumarate (R02164, EC 1.3.5.1). Catalysed by succinate dehydrogenase flavoprotein subunit: ABIS04_02170; succinate dehydrogenase flavoprotein subunit: sdhA (ABIS04_11165); succinate dehydrogenase iron-sulfur subunit: ABIS04_11160; succinate dehydrogenase cytochrome b subunit: sdhC (ABIS04_11175); succinate dehydrogenase membrane anchor subunit: sdhD (ABIS04_11170); succinate dehydrogenase iron-sulfur subunit: ABIS04_02175; succinate dehydrogenase subunit C: ABIS04_02165.
7. Succinate => Succinyl-CoA. ATP + Succinate + CoA <=> ADP + Orthophosphate + Succinyl-CoA (R00405, EC 6.2.1.5). Catalysed by succinyl-CoA synthetase alpha subunit: sucD (ABIS04_11140); succinyl-CoA synthetase beta subunit: sucC (ABIS04_11145).
8. Succinyl-CoA => 2-Oxoglutarate. Reaction R01197. No gene is listed for this step.
9. 2-Oxoglutarate => Isocitrate. Isocitrate + NADP+ <=> 2-Oxoglutarate + CO2 + NADPH + H+ (R00267, EC 1.1.1.42). Catalysed by isocitrate dehydrogenase: ABIS04_10765.
10. Isocitrate => cis-Aconitate. Isocitrate <=> cis-Aconitate + H2O (R01900, EC 4.2.1.3). Catalysed by aconitate hydratase 2 / 2-methylisocitrate dehydratase: acnB (ABIS04_18105); aconitate hydratase A / 2-methylisocitrate dehydratase: acnA (ABIS04_01010).
11. cis-Aconitate => Citrate. Citrate <=> cis-Aconitate + H2O (R01325, EC 4.2.1.3). Catalysed by aconitate hydratase 2 / 2-methylisocitrate dehydratase: acnB; aconitate hydratase A / 2-methylisocitrate dehydratase: acnA.
12. Citrate => (3S)-Citryl-CoA. Reaction R01322. No gene is listed for this step.
13. (3S)-Citryl-CoA => Oxaloacetate + Acetyl-CoA. Reaction R00354. No gene is listed for this step.

Further reactions
* Acetoacetyl-CoA => Acetyl-CoA. 2 Acetyl-CoA <=> CoA + Acetoacetyl-CoA (R00238, EC 2.3.1.9). Catalysed by acetyl-CoA C-acetyltransferase: ABIS04_12400.
* 10-Formyltetrahydrofolate => 5,10-Methenyltetrahydrofolate. 5,10-Methenyltetrahydrofolate + H2O <=> 10-Formyltetrahydrofolate + H+ (R01655, EC 3.5.4.9). Catalysed by methylenetetrahydrofolate dehydrogenase (NADP+) / methenyltetrahydrofolate cyclohydrolase: folD (ABIS04_06530).
* 5,10-Methenyltetrahydrofolate => 5,10-Methylenetetrahydrofolate. 5,10-Methylenetetrahydrofolate + NADP+ <=> 5,10-Methenyltetrahydrofolate + NADPH (R01220, EC 1.5.1.5). Catalysed by methylenetetrahydrofolate dehydrogenase (NADP+) / methenyltetrahydrofolate cyclohydrolase: folD.
* 5,10-Methylenetetrahydrofolate => 5-Methyltetrahydrofolate. 5-Methyltetrahydrofolate + NAD+ <=> 5,10-Methylenetetrahydrofolate + NADH + H+ (R07168, EC 1.5.1.54). Catalysed by methylenetetrahydrofolate reductase (NADH): metF (ABIS04_16950).
* Fumarate <=> Succinate. Succinate + 2 Ferricytochrome c <=> Fumarate + 2 Ferrocytochrome c (R13137, EC 1.3.2.4). Catalysed by fumarate reductase (cytochrome): ABIS04_17690.
* Acetate => Acetyl-CoA. ATP + Acetate + CoA <=> AMP + Diphosphate + Acetyl-CoA (R00235, EC 6.2.1.1). Catalysed by acetyl-CoA synthetase: acs (ABIS04_11640).

Modules complete in this genome
* Phosphate acetyltransferase-acetate kinase pathway, acetyl-CoA => acetate (M00579)
